Metabolic pathways - Pandoraea pnomenusa DSM 16536 (part 6 of 9)
KEGG pathway ppnm01100
Organism: Pandoraea pnomenusa DSM 16536 (Prokaryotes > Bacteria > Betaproteobacteria > Pandoraea)
The steps and any description are KEGG's general ones. This genome's genes are matched to them by orthology.

Further reactions:
- 3-Oxo-OPC6-CoA <=> OPC4-CoA. OPC4-CoA + Acetyl-CoA <=> CoA + 3-Oxo-OPC6-CoA (R07895, EC 2.3.1.16). Catalysed by acetyl-CoA acyltransferase: LV28_12020, LV28_18355.
- 3-Oxo-OPC4-CoA <=> (+)-7-Isojasmonic acid CoA. (+)-7-Isojasmonic acid CoA + Acetyl-CoA <=> CoA + 3-Oxo-OPC4-CoA (R07899, EC 2.3.1.16). Catalysed by acetyl-CoA acyltransferase: LV28_12020, LV28_18355.
- Acetoacetyl-CoA <=> (R)-3-Hydroxybutanoyl-CoA. (R)-3-Hydroxybutanoyl-CoA + NADP+ <=> Acetoacetyl-CoA + NADPH + H+ (R01977, EC 1.1.1.36). Catalysed by acetoacetyl-CoA reductase: LV28_03000, LV28_03875.
- 2-Oxoglutarate <=> L-Glutamate. L-Glutamate + NADP+ + H2O <=> 2-Oxoglutarate + Ammonia + NADPH + H+ (R00248, EC 1.4.1.13, 1.4.1.3). Catalysed by glutamate dehydrogenase (NAD(P)+): LV28_18380; glutamate synthase (NADPH) large chain: LV28_12670; glutamate synthase (NADPH) small chain: gltD (LV28_12665).
- D-Erythrose 4-phosphate + Glycerone phosphate <=> Sedoheptulose 1,7-bisphosphate. Sedoheptulose 1,7-bisphosphate <=> Glycerone phosphate + D-Erythrose 4-phosphate (R01829, EC 4.1.2.13). Catalysed by fructose-bisphosphate aldolase, class II: LV28_07675.
- 5'-Methylthioadenosine <=> 5-Methylthio-D-ribose. 5'-Methylthioadenosine + H2O <=> Adenine + 5-Methylthio-D-ribose (R01401, EC 3.2.2.9). Catalysed by adenosylhomocysteine nucleosidase: LV28_18545.
- 5'-Methylthioadenosine <=> S-Methyl-5-thio-D-ribose 1-phosphate. 5'-Methylthioadenosine + Orthophosphate <=> Adenine + S-Methyl-5-thio-D-ribose 1-phosphate (R01402, EC 2.4.2.28). Catalysed by purine-nucleoside/S-methyl-5'-thioadenosine phosphorylase / adenosine deaminase: LV28_03895.
- 4-Methylthio-2-oxobutanoic acid <=> L-Methionine. 4-Methylthio-2-oxobutanoic acid + L-Glutamate <=> L-Methionine + 2-Oxoglutarate (R07396, EC 2.6.1.57). Catalysed by aromatic-amino-acid transaminase: LV28_13010, LV28_17755, LV28_23330.
- Uroporphyrinogen III <=> Precorrin 2. 2 S-Adenosyl-L-methionine + Uroporphyrinogen III <=> 2 S-Adenosyl-L-homocysteine + Precorrin 2 (R03194, EC 2.1.1.107). Catalysed by uroporphyrin-III C-methyltransferase: LV28_08115, LV28_20720; uroporphyrin-III C-methyltransferase: LV28_25395.
- Sirohydrochlorin <=> Cobalt-sirohydrochlorin. Sirohydrochlorin + Cobalt ion <=> Cobalt-sirohydrochlorin + 2 H+ (R05807, EC 4.99.1.3). Catalysed by sirohydrochlorin cobaltochelatase: LV28_20735.
- trans-Anhydromevalonate 5-phosphate <=> Isopentenyl phosphate. trans-Anhydromevalonate 5-phosphate <=> Isopentenyl phosphate + CO2 (R12895, EC 4.1.1.126). Catalysed by flavin prenyltransferase: LV28_11790.
- Phosphoenolpyruvate <=> Pyruvate. ATP + Pyruvate <=> ADP + Phosphoenolpyruvate (R00200, EC 2.7.1.40). Catalysed by pyruvate kinase: LV28_07680.
- 5-Oxopentanoate <=> Glutarate. 5-Oxopentanoate + NAD+ + H2O <=> Glutarate + NADH + H+ (R02401, EC 1.2.1.20). Catalysed by succinate-semialdehyde dehydrogenase / glutarate-semialdehyde dehydrogenase: gabD, LV28_18085.
- Glutarate <=> Glutaryl-CoA. Glutarate + Succinyl-CoA <=> Glutaryl-CoA + Succinate (R13035, EC 2.8.3.-). Catalysed by glutaryl-CoA transferase: LV28_05735.
- Glutaryl-CoA <=> Crotonoyl-CoA. Glutaryl-CoA + Electron-transferring flavoprotein <=> Crotonoyl-CoA + Reduced electron-transferring flavoprotein + CO2 (R02488, EC 1.3.8.6). Catalysed by glutaryl-CoA dehydrogenase: LV28_07465.
- D-Lysine <=> 6-Amino-2-oxohexanoate (R13034). Catalysed by D-lysine oxidase: LV28_02480.
- Delta1-Piperideine-2-carboxylate <=> L-Pipecolate. L-Pipecolate + NADP+ <=> Delta1-Piperideine-2-carboxylate + NADPH + H+ (R02203, EC 1.5.1.1). Catalysed by 1-piperideine-2-carboxylate/1-pyrroline-2-carboxylate reductase [NAD(P)H]: LV28_14325.
- L-2-Aminoadipate 6-semialdehyde <=> L-2-Aminoadipate (R13037). Catalysed by L-aminoadipate-semialdehyde dehydrogenase: LV28_17445.
- L-2-Aminoadipate <=> 2-Oxoadipate. L-2-Aminoadipate + 2-Oxoglutarate <=> 2-Oxoadipate + L-Glutamate (R01939, EC 2.6.1.39). Catalysed by 2-aminoadipate transaminase: LV28_17440, LV28_23220.
- Hydrogenobyrinate a,c diamide <=> Cob(II)yrinate a,c diamide. Hydrogenobyrinate a,c diamide + Cobalt ion + ATP + H2O <=> Cob(II)yrinate a,c diamide + Orthophosphate + ADP + H+ (R05227, EC 6.6.1.2). Catalysed by cobaltochelatase CobS: LV28_17915; cobaltochelatase CobT: LV28_17920.
- D-Glycerate <=> 2-Phospho-D-glycerate. D-Glycerate + ATP <=> 2-Phospho-D-glycerate + ADP (R08572, EC 2.7.1.165). Catalysed by glycerate 2-kinase: LV28_05245.
- Uridine <=> alpha-D-Ribose 1-phosphate. Uridine + Orthophosphate <=> Uracil + alpha-D-Ribose 1-phosphate (R01876, EC 2.4.2.2). Catalysed by purine/pyrimidine-nucleoside phosphorylase: LV28_09085.
- D-Ribulose 1-phosphate <=> Glycerone phosphate. D-Ribulose 1-phosphate <=> Glycerone phosphate + Glycolaldehyde (R12696, EC 4.1.2.17). Catalysed by L-fuculose-phosphate aldolase: LV28_01940.
- Demethylmenaquinol <=> Menaquinol. Demethylmenaquinol + S-Adenosyl-L-methionine <=> Menaquinol + S-Adenosyl-L-homocysteine (R09736, EC 2.1.1.163). Catalysed by demethylmenaquinone methyltransferase / 2-methoxy-6-polyprenyl-1,4-benzoquinol methylase: LV28_18285.
- p-Tolualdehyde <=> Toluate. p-Tolualdehyde + NADP+ + H2O <=> Toluate + NADPH + H+ (R05289, EC 1.2.1.28). Catalysed by benzaldehyde dehydrogenase (NAD): LV28_15515.
- 2-Methylbenzaldehyde <=> o-Toluate. 2-Methylbenzaldehyde + NADP+ + H2O <=> o-Toluate + NADPH + H+ (R05663, EC 1.2.1.28). Catalysed by benzaldehyde dehydrogenase (NAD): LV28_15515.
- 3-Methylbenzaldehyde <=> m-Methylbenzoate. 3-Methylbenzaldehyde + NADP+ + H2O <=> m-Methylbenzoate + NADPH + H+ (R05664, EC 1.2.1.28). Catalysed by benzaldehyde dehydrogenase (NAD): LV28_15515.
- 3,4-Dihydroxy-L-phenylalanine <=> 4,5-seco-Dopa. 3,4-Dihydroxy-L-phenylalanine + Oxygen <=> 4,5-seco-Dopa (R08836, EC 1.13.11.-). Catalysed by 4,5-DOPA dioxygenase extradiol: LV28_10035.
- D-Mannose 6-phosphate <=> D-Mannose 1-phosphate (R01818, EC 5.4.2.8). Catalysed by phosphomannomutase / phosphoglucomutase: LV28_10515.
- Pyruvate <=> L-Alanine. L-Alanine + 2-Oxoglutarate <=> Pyruvate + L-Glutamate (R00258, EC 2.6.1.2). Catalysed by alanine-synthesizing transaminase: LV28_00740.
- Anthraniloyl-CoA <=> 2-Methylquinolin-4-ol. Anthraniloyl-CoA + 2 Malonyl-CoA <=> 2-Methylquinolin-4-ol + 3 CO2 + 3 CoA (R12049, EC 2.3.1.-). Catalysed by acyl carrier protein: LV28_09860, LV28_13450.
- Indoleglycerol phosphate <=> Indole. Indoleglycerol phosphate <=> Indole + D-Glyceraldehyde 3-phosphate (R02340, EC 4.2.1.20). Catalysed by tryptophan synthase alpha chain: LV28_23965; tryptophan synthase beta chain: LV28_23955.
- Acetyl phosphate <=> Acetyl-CoA. Acetyl-CoA + Orthophosphate <=> CoA + Acetyl phosphate (R00230, EC 2.3.1.8). Catalysed by phosphate acetyltransferase: LV28_17930.
- Acetate <=> Acetyl-CoA. ATP + Acetate + CoA <=> AMP + Diphosphate + Acetyl-CoA (R00235, EC 6.2.1.1). Catalysed by acetyl-CoA synthetase: LV28_04145, LV28_04860, LV28_21985.
- 5,10-Methylenetetrahydrofolate <=> 5-Methyltetrahydrofolate. 5-Methyltetrahydrofolate + NAD+ <=> 5,10-Methylenetetrahydrofolate + NADH + H+ (R07168, EC 1.5.1.54). Catalysed by methylenetetrahydrofolate reductase (NADH): LV28_15685.
- 2-Dehydro-3-deoxy-D-gluconate <=> 2-Dehydro-3-deoxy-6-phospho-D-gluconate. ATP + 2-Dehydro-3-deoxy-D-gluconate <=> ADP + 2-Dehydro-3-deoxy-6-phospho-D-gluconate (R01541, EC 2.7.1.45). Catalysed by 2-dehydro-3-deoxygluconokinase: LV28_03860.
- Phosphoenolpyruvate <=> 3-Phosphonopyruvate (R00661, EC 5.4.2.9). Catalysed by phosphoenolpyruvate phosphomutase: LV28_21770.
- 3-Phosphonopyruvate <=> Phosphonoacetaldehyde. 3-Phosphonopyruvate <=> Phosphonoacetaldehyde + CO2 (R04053, EC 4.1.1.82). Catalysed by phosphonopyruvate decarboxylase: LV28_21765.
- Thiamin monophosphate <=> Thiamine. Thiamin monophosphate + H2O <=> Thiamine + Orthophosphate (R02135, EC 3.1.3.100). Catalysed by ribosome biogenesis GTPase / thiamine phosphate phosphatase: LV28_23005.
- UDP-N-acetyl-alpha-D-glucosamine <=> UDP-2-acetamido-4-dehydro-2,6-dideoxyglucose. UDP-N-acetyl-alpha-D-glucosamine <=> UDP-2-acetamido-4-dehydro-2,6-dideoxyglucose + H2O (R10266, EC 4.2.1.135). Catalysed by UDP-N-acetylglucosamine 4,6-dehydratase: LV28_13475.
- 2-trans,6-trans-Farnesal <=> Farnesoic acid. 2-trans,6-trans-Farnesal + NAD+ + H2O <=> Farnesoic acid + NADH + H+ (R08146, EC 1.2.1.3). Catalysed by aldehyde dehydrogenase (NAD+): LV28_01250, LV28_06785, LV28_21190.
- E-Phenylitaconyl-CoA <=> (2S)-[(R)-Hydroxy(phenyl)methyl]succinyl-CoA. E-Phenylitaconyl-CoA + H2O <=> (2S)-[(R)-Hydroxy(phenyl)methyl]succinyl-CoA (R05599, EC 4.2.1.180). Catalysed by (E)-benzylidenesuccinyl-CoA hydratase: LV28_12090.
- Naphthalene <=> cis-1,2-Dihydronaphthalene-1,2-diol. Naphthalene + Oxygen + NADH + H+ <=> cis-1,2-Dihydronaphthalene-1,2-diol + NAD+ (R02968, EC 1.14.12.12). Catalysed by naphthalene 1,2-dioxygenase ferredoxin component: LV28_08940; naphthalene 1,2-dioxygenase ferredoxin reductase component: LV28_08955.
- 2,5-Dihydroxypyridine <=> N-Formylmaleamic acid. 2,5-Dihydroxypyridine + Oxygen <=> N-Formylmaleamic acid (R09125, EC 1.13.11.9). Catalysed by 2,5-dihydroxypyridine 5,6-dioxygenase: LV28_07430.
- Maleic acid <=> Fumarate (R01087, EC 5.2.1.1). Catalysed by maleate isomerase: LV28_05855, LV28_21870.
- L-Threonine <=> 2-Oxobutanoate. L-Threonine <=> 2-Oxobutanoate + Ammonia (R00996, EC 4.3.1.19). Catalysed by threonine dehydratase: LV28_03810, LV28_18235.
- S-Adenosyl-L-homocysteine <=> S-Ribosyl-L-homocysteine. S-Adenosyl-L-homocysteine + H2O <=> S-Ribosyl-L-homocysteine + Adenine (R00194, EC 3.2.2.9). Catalysed by adenosylhomocysteine nucleosidase: LV28_18545.
- 7,8-Dihydroneopterin 3'-triphosphate <=> 6-Pyruvoyltetrahydropterin. 7,8-Dihydroneopterin 3'-triphosphate <=> 6-Pyruvoyltetrahydropterin + Triphosphate (R04286, EC 4.2.3.12). Catalysed by 6-pyruvoyltetrahydropterin/6-carboxytetrahydropterin synthase: LV28_15115.
- L-Serine <=> O-Acetyl-L-serine. L-Serine + Acetyl-CoA <=> O-Acetyl-L-serine + CoA (R00586, EC 2.3.1.30). Catalysed by serine O-acetyltransferase: LV28_02550, LV28_24045.
- Ammonia <=> L-Glutamine. ATP + L-Glutamate + Ammonia <=> ADP + Orthophosphate + L-Glutamine (R00253, EC 6.3.1.2). Catalysed by glutamine synthetase: glnA (LV28_00285).
- (2R)-3-Sulfolactate <=> 3-Sulfopyruvate. (2R)-3-Sulfolactate + NAD+ <=> 3-Sulfopyruvate + NADH + H+ (R07136, EC 1.1.1.37). Catalysed by malate dehydrogenase: LV28_23875.
- 3-Oxopropanoate <=> Acetyl-CoA. 3-Oxopropanoate + CoA + NAD+ <=> Acetyl-CoA + CO2 + NADH + H+ (R00705, EC 1.2.1.18, 1.2.1.27). Catalysed by malonate-semialdehyde dehydrogenase (acetylating) / methylmalonate-semialdehyde dehydrogenase: LV28_10295, LV28_14245, LV28_15830.
- 3-Oxopropanoate <=> Acetyl-CoA. 3-Oxopropanoate + CoA + NADP+ <=> Acetyl-CoA + CO2 + NADPH + H+ (R00706, EC 1.2.1.18). Catalysed by malonate-semialdehyde dehydrogenase (acetylating) / methylmalonate-semialdehyde dehydrogenase: LV28_10295, LV28_14245, LV28_15830.
- Reduced FMN <=> FMN. Reduced FMN + NAD+ <=> FMN + NADH + H+ (R05705, EC 1.5.1.36). Catalysed by flavin-dependent trigonelline monooxygenase, reductase component: LV28_05500.
- 3,4-Dihydroxyphenylacetate <=> 2-Hydroxy-5-carboxymethylmuconate semialdehyde. 3,4-Dihydroxyphenylacetate + Oxygen <=> 2-Hydroxy-5-carboxymethylmuconate semialdehyde (R03303, EC 1.13.11.15). Catalysed by 3,4-dihydroxyphenylacetate 2,3-dioxygenase: LV28_13030.
- 2-Hydroxy-5-carboxymethylmuconate semialdehyde <=> 5-Carboxymethyl-2-hydroxymuconate. 2-Hydroxy-5-carboxymethylmuconate semialdehyde + NAD+ + H2O <=> 5-Carboxymethyl-2-hydroxymuconate + NADH + H+ (R04418, EC 1.2.1.60). Catalysed by 5-carboxymethyl-2-hydroxymuconic-semialdehyde dehydrogenase: LV28_13035.
- 2,3-Dihydroxy-p-cumate <=> 2-Hydroxy-3-carboxy-6-oxo-7-methylocta-2,4-dienoate. 2,3-Dihydroxy-p-cumate + Oxygen <=> 2-Hydroxy-3-carboxy-6-oxo-7-methylocta-2,4-dienoate (R05248, EC 1.13.11.-). Catalysed by 2,3-dihydroxy-p-cumate/2,3-dihydroxybenzoate 3,4-dioxygenase: LV28_17490.
- 2-Hydroxy-3-carboxy-6-oxo-7-methylocta-2,4-dienoate <=> 2-Hydroxy-6-oxo-7-methylocta-2,4-dienoate. 2-Hydroxy-3-carboxy-6-oxo-7-methylocta-2,4-dienoate <=> 2-Hydroxy-6-oxo-7-methylocta-2,4-dienoate + CO2 (R05377, EC 4.1.1.-). Catalysed by HCOMODA/2-hydroxy-3-carboxy-muconic semialdehyde decarboxylase: LV28_17495.
- Acetoacetate <=> (R)-3-Hydroxybutanoate. (R)-3-Hydroxybutanoate + NAD+ <=> Acetoacetate + NADH + H+ (R01361, EC 1.1.1.30). Catalysed by 3-hydroxybutyrate dehydrogenase: LV28_04430, LV28_11840, LV28_21485.
- (Z)-3-Ureidoacrylate peracid <=> (Z)-3-Peroxyaminoacrylate. (Z)-3-Ureidoacrylate peracid + H2O <=> (Z)-3-Peroxyaminoacrylate + Carbamate (R09947, EC 3.5.1.110). Catalysed by ureidoacrylate peracid hydrolase: LV28_05750.
- L-Serine <=> Pyruvate. L-Serine <=> Pyruvate + Ammonia (R00220, EC 4.3.1.17, 4.3.1.19). Catalysed by L-serine dehydratase: LV28_13730; threonine dehydratase: LV28_03810, LV28_18235.
- 3-Aminopropanal <=> beta-Alanine. 3-Aminopropanal + NAD+ + H2O <=> beta-Alanine + NADH + H+ (R00904, EC 1.2.1.3). Catalysed by aldehyde dehydrogenase (NAD+): LV28_01250, LV28_06785, LV28_21190.
- 8-Amino-7-(carboxyamino)nonanoate <=> Dethiobiotin. 8-Amino-7-(carboxyamino)nonanoate + ATP <=> Dethiobiotin + ADP + Orthophosphate (R12934, EC 6.3.3.3). Catalysed by dethiobiotin synthetase: LV28_16340.
- CDP-4-dehydro-6-deoxy-D-glucose <=> CDP-4-dehydro-3,6-dideoxy-D-glucose. CDP-4-dehydro-3,6-dideoxy-D-glucose + NAD+ + H2O <=> CDP-4-dehydro-6-deoxy-D-glucose + NADH + H+ (R03391, EC 1.17.1.1). Catalysed by CDP-4-dehydro-6-deoxyglucose reductase, E3: LV28_02450, LV28_08785.
- CDP-4-dehydro-6-deoxy-D-glucose <=> CDP-4-dehydro-3,6-dideoxy-D-glucose. CDP-4-dehydro-3,6-dideoxy-D-glucose + NADP+ + H2O <=> CDP-4-dehydro-6-deoxy-D-glucose + NADPH + H+ (R03392, EC 1.17.1.1). Catalysed by CDP-4-dehydro-6-deoxyglucose reductase, E3: LV28_02450, LV28_08785.
- L-Histidine <=> Hercynine. L-Histidine + 3 S-Adenosyl-L-methionine + H+ <=> Hercynine + 3 S-Adenosyl-L-homocysteine (R01169, EC 2.1.1.44). Catalysed by L-histidine Nalpha-methyltransferase: LV28_09595.
- 1D-myo-Inositol 3-phosphate <=> myo-Inositol. 1D-myo-Inositol 3-phosphate + H2O <=> myo-Inositol + Orthophosphate (R01187, EC 3.1.3.25). Catalysed by myo-inositol-1(or 4)-monophosphatase: LV28_24035.
- N4-Acetylaminobutanal <=> 4-Acetamidobutanoate. N4-Acetylaminobutanal + NAD+ + H2O <=> 4-Acetamidobutanoate + NADH + H+ (R05050, EC 1.2.1.3). Catalysed by aldehyde dehydrogenase (NAD+): LV28_01250, LV28_06785, LV28_21190.
- (S)-Malate <=> Pyruvate + CO2. (S)-Malate + NADP+ <=> Pyruvate + CO2 + NADPH + H+ (R00216, EC 1.1.1.40). Catalysed by malate dehydrogenase (oxaloacetate-decarboxylating)(NADP+): LV28_08720, LV28_11105, LV28_13275.
- 2-Oxo-2,3-dihydrofuran-5-acetate <=> 3-Oxoadipate. 2-Oxo-2,3-dihydrofuran-5-acetate + H2O <=> 3-Oxoadipate (R02991, EC 3.1.1.24). Catalysed by 3-oxoadipate enol-lactonase: LV28_16480, LV28_19990.
- 1-Acyl-sn-glycerol 3-phosphate <=> Phosphatidate. Phosphatidate + CoA <=> 1-Acyl-sn-glycerol 3-phosphate + Acyl-CoA (R02241, EC 2.3.1.51). Catalysed by 1-acyl-sn-glycerol-3-phosphate acyltransferase: LV28_10550, LV28_10910.
- cis-4-Hydroxy-D-proline <=> 1-Pyrroline-4-hydroxy-2-carboxylate. cis-4-Hydroxy-D-proline + Acceptor <=> 1-Pyrroline-4-hydroxy-2-carboxylate + Reduced acceptor (R11428, EC 1.5.99.-). Catalysed by D-hydroxyproline dehydrogenase subunit gamma: LV28_05070.
- 2,5-Dioxopentanoate <=> 2-Oxoglutarate. 2,5-Dioxopentanoate + NADP+ + H2O <=> 2-Oxoglutarate + NADPH + H+ (R00264, EC 1.2.1.26, 1.2.1.3). Catalysed by aldehyde dehydrogenase (NAD+): LV28_01250, LV28_06785, LV28_21190; 2,5-dioxopentanoate dehydrogenase: LV28_09635.
- dTDP-4-oxo-6-deoxy-D-glucose <=> dTDP-4-amino-4,6-dideoxy-D-galactose. dTDP-4-amino-4,6-dideoxy-D-galactose + 2-Oxoglutarate <=> dTDP-4-oxo-6-deoxy-D-glucose + L-Glutamate (R04438, EC 2.6.1.59). Catalysed by dTDP-4-amino-4,6-dideoxygalactose transaminase: LV28_04970.
- Prephenate <=> 3-(4-Hydroxyphenyl)pyruvate. Prephenate + NAD+ <=> 3-(4-Hydroxyphenyl)pyruvate + CO2 + NADH + H+ (R01728, EC 1.3.1.12). Catalysed by prephenate dehydrogenase: LV28_20865.
- Prephenate <=> L-Arogenate. Oxaloacetate + L-Arogenate <=> L-Aspartate + Prephenate (R01731, EC 2.6.1.57). Catalysed by aromatic-amino-acid transaminase: LV28_13010, LV28_17755, LV28_23330.
- Benzaldehyde <=> Benzoate. Benzaldehyde + NAD+ + H2O <=> Benzoate + NADH + H+ (R01419, EC 1.2.1.28). Catalysed by benzaldehyde dehydrogenase (NAD): LV28_15515.
- 4,5-Dihydroxyphthalate <=> 3,4-Dihydroxybenzoate. 4,5-Dihydroxyphthalate <=> 3,4-Dihydroxybenzoate + CO2 (R01635, EC 4.1.1.55). Catalysed by 4,5-dihydroxyphthalate decarboxylase: LV28_21530.
- L-Arogenate <=> L-Phenylalanine. L-Arogenate <=> L-Phenylalanine + H2O + CO2 (R00691, EC 4.2.1.51, 4.2.1.91). Catalysed by cyclohexadienyl dehydratase: LV28_13680; chorismate mutase / prephenate dehydratase: LV28_20860.
- Betaine aldehyde <=> Betaine. Betaine aldehyde + NAD+ + H2O <=> Betaine + NADH + 2 H+ (R02565, EC 1.2.1.8). Catalysed by betaine-aldehyde dehydrogenase: LV28_05895.
- Betaine aldehyde <=> Betaine. Betaine aldehyde + NADP+ + H2O <=> Betaine + NADPH + 2 H+ (R02566, EC 1.2.1.8). Catalysed by betaine-aldehyde dehydrogenase: LV28_05895.
- Nitrate <=> Nitrite. Nitrate + Hydroquinone <=> Nitrite + Quinone + H2O (R09497, EC 1.7.5.1). Catalysed by nitrate reductase / nitrite oxidoreductase, alpha subunit: narZ; nitrate reductase / nitrite oxidoreductase, beta subunit: narH; nitrate reductase gamma subunit: LV28_02505.
- D-Glucose 1-phosphate <=> D-Glucose 6-phosphate (R08639, EC 5.4.2.2). Catalysed by phosphomannomutase / phosphoglucomutase: LV28_10515.
- Hexadecanoic acid <=> Palmitoyl-CoA. ATP + Hexadecanoic acid + CoA <=> AMP + Palmitoyl-CoA + Diphosphate (R01280, EC 6.2.1.3). Catalysed by long-chain-fatty-acid---CoA ligase: LV28_03545, LV28_05050, LV28_07335, LV28_09120, LV28_11995.
- Ubiquinone + NADH + H+ => Ubiquinol + NAD+. Ubiquinone + NADH + H+ + 4 H+ <=> Ubiquinol + NAD+ + 4 H+ (R11945, EC 7.1.1.2). Catalysed by NADH-quinone oxidoreductase subunit A: LV28_23660; NADH-quinone oxidoreductase subunit B: LV28_23665; NADH-quinone oxidoreductase subunit C: LV28_23670; NADH-quinone oxidoreductase subunit D: LV28_23675; NADH-quinone oxidoreductase subunit E: LV28_23680; NADH-quinone oxidoreductase subunit F: LV28_23685; NADH-quinone oxidoreductase subunit G: LV28_23690; NADH-quinone oxidoreductase subunit H: LV28_23695; NADH-quinone oxidoreductase subunit I: LV28_23700; NADH-quinone oxidoreductase subunit J: LV28_23705; NADH-quinone oxidoreductase subunit K: LV28_23710; NADH-quinone oxidoreductase subunit L: LV28_23715; NADH-quinone oxidoreductase subunit M: LV28_22580, LV28_23720; NADH-quinone oxidoreductase subunit N: LV28_23725.
- D-Ribose 5-phosphate <=> 5-Phospho-alpha-D-ribose 1-diphosphate. ATP + D-Ribose 5-phosphate <=> AMP + 5-Phospho-alpha-D-ribose 1-diphosphate (R01049, EC 2.7.6.1). Catalysed by ribose-phosphate pyrophosphokinase: LV28_02200, LV28_17040.
- Thiosulfate <=> Sulfate. Thiosulfate + 5 H2O + 8 Ferricytochrome c <=> 2 Sulfate + 8 Ferrocytochrome c + 10 H+ (R10151). Catalysed by L-cysteine S-thiosulfotransferase: LV28_13545; L-cysteine S-thiosulfotransferase: LV28_13540; S-sulfosulfanyl-L-cysteine sulfohydrolase: LV28_13530; sulfane dehydrogenase subunit SoxC: LV28_13570; sulfur-oxidizing protein SoxY: LV28_13555; sulfur-oxidizing protein SoxZ: LV28_13550; S-disulfanyl-L-cysteine oxidoreductase SoxD: LV28_13565.
- Hydrogen sulfide <=> Sulfur. Hydrogen sulfide + 2 Ferricytochrome c <=> Sulfur + 2 Ferrocytochrome c + 2 H+ (R09499, EC 1.8.2.3). Catalysed by sulfide dehydrogenase [flavocytochrome c] flavoprotein chain: LV28_13585; cytochrome subunit of sulfide dehydrogenase: LV28_13590.
- 2-Oxoadipate <=> Glutaryl-CoA. 2-Oxoadipate + CoA + NAD+ <=> Glutaryl-CoA + CO2 + NADH + H+ (R01933, EC 1.2.1.-). Catalysed by dihydrolipoyl dehydrogenase: LV28_04075, LV28_24425; 2-oxoglutarate dehydrogenase E2 component (dihydrolipoamide succinyltransferase): LV28_04080.
- Malonyl-[acyl-carrier protein] + Hexadecanoyl-[acp] <=> 3-Oxostearoyl-[acp]. Hexadecanoyl-[acp] + Malonyl-[acyl-carrier protein] <=> 3-Oxostearoyl-[acp] + Acyl-carrier protein + CO2 (R07762, EC 2.3.1.179). Catalysed by 3-oxoacyl-[acyl-carrier-protein] synthase II: LV28_09855.
- 3-Oxostearoyl-[acp] <=> (3R)-3-Hydroxyoctadecanoyl-[acyl-carrier protein]. 3-Oxostearoyl-[acp] + NADPH + H+ <=> (3R)-3-Hydroxyoctadecanoyl-[acyl-carrier protein] + NADP+ (R07763, EC 1.1.1.100). Catalysed by 3-oxoacyl-[acyl-carrier protein] reductase: LV28_00355, fabG, LV28_05315, LV28_08390, LV28_08965, LV28_09480, LV28_12065.
- (3R)-3-Hydroxyoctadecanoyl-[acyl-carrier protein] <=> (2E)-Octadecenoyl-[acp]. (3R)-3-Hydroxyoctadecanoyl-[acyl-carrier protein] <=> (2E)-Octadecenoyl-[acp] + H2O (R07764, EC 2.3.1.-, 4.2.1.-). Catalysed by 3-hydroxyacyl-[acyl-carrier-protein] dehydratase: fabZ.
- Retinol <=> Retinal. Retinol + NAD+ <=> Retinal + NADH + H+ (R02124, EC 1.1.1.1). Catalysed by S-(hydroxymethyl)glutathione dehydrogenase / alcohol dehydrogenase: LV28_10220; alcohol dehydrogenase, propanol-preferring: LV28_02220.
- CoA <=> Acyl-carrier protein. CoA + Apo-[acyl-carrier protein] <=> Adenosine 3',5'-bisphosphate + Acyl-carrier protein (R01625, EC 2.7.8.7). Catalysed by holo-[acyl-carrier protein] synthase: LV28_09795.
- Acetyl-CoA <=> Malonyl-CoA. Malonyl-CoA <=> Acetyl-CoA + CO2 (R00233, EC 4.1.1.9). Catalysed by malonyl-CoA decarboxylase: LV28_20810.
- Acetoacetyl-CoA <=> Acetoacetate. Succinyl-CoA + Acetoacetate <=> Succinate + Acetoacetyl-CoA (R00410, EC 2.8.3.5). Catalysed by 3-oxoacid CoA-transferase subunit A: LV28_04440; 3-oxoacid CoA-transferase subunit B: LV28_04435.
- Acetoacetyl-CoA <=> (S)-3-Hydroxybutanoyl-CoA. (S)-3-Hydroxybutanoyl-CoA + NADP+ <=> Acetoacetyl-CoA + NADPH + H+ (R01976, EC 1.1.1.157). Catalysed by 3-hydroxybutyryl-CoA dehydrogenase: LV28_16230, LV28_23785.
- (R)-3-Hydroxybutanoyl-CoA <=> Poly-beta-hydroxybutyrate. n (R)-3-Hydroxybutanoyl-CoA <=> Poly-beta-hydroxybutyrate + n CoA (R04254, EC 2.3.1.304). Catalysed by poly[(R)-3-hydroxyalkanoate] polymerase subunit PhaC: LV28_02990, LV28_03885.
- Poly-beta-hydroxybutyrate <=> (R)-3-((R)-3-Hydroxybutanoyloxy)butanoate. Poly-beta-hydroxybutyrate + H2O <=> Poly[(R)-3-hydroxybutanoate]x + (R)-3-((R)-3-Hydroxybutanoyloxy)butanoate (R05118, EC 3.1.1.75). Catalysed by poly(3-hydroxybutyrate) depolymerase: LV28_23325.
- Crotonoyl-CoA <=> Butanoyl-CoA. Butanoyl-CoA + NAD+ <=> Crotonoyl-CoA + NADH + H+ (R01171, EC 1.3.1.44). Catalysed by enoyl-[acyl-carrier protein] reductase / trans-2-enoyl-CoA reductase (NAD+): LV28_07365.
- 3-Oxopropanoate <=> beta-Alanine. L-Alanine + 3-Oxopropanoate <=> Pyruvate + beta-Alanine (R00907, EC 2.6.1.18). Catalysed by beta-alanine--pyruvate transaminase: LV28_15825.
- 3-Oxopropanoate <=> beta-Alanine. beta-Alanine + 2-Oxoglutarate <=> 3-Oxopropanoate + L-Glutamate (R00908, EC 2.6.1.19). Catalysed by 4-aminobutyrate aminotransferase: LV28_21680.
- Propanoyl-CoA <=> Propanoyl phosphate. Propanoyl-CoA + Orthophosphate <=> Propanoyl phosphate + CoA (R00921, EC 2.3.1.8). Catalysed by phosphate acetyltransferase: LV28_17930.
- Methylmalonate <=> (R)-Methylmalonyl-CoA. Methylmalonate + CoA + ATP <=> (R)-Methylmalonyl-CoA + AMP + Diphosphate (R03383, EC 6.2.1.-). Catalysed by malonyl-CoA/methylmalonyl-CoA synthetase: LV28_20820.
- Propanoyl-CoA <=> 2-Methylacetoacetyl-CoA. Propanoyl-CoA + Acetyl-CoA <=> CoA + 2-Methylacetoacetyl-CoA (R00927, EC 2.3.1.16). Catalysed by acetyl-CoA acyltransferase: LV28_12020, LV28_18355.
- 2-Chloro-3-oxoadipate <=> 2,5-Dichloro-4-oxohex-2-enedioate. 2,5-Dichloro-4-oxohex-2-enedioate + 2 NADH + 2 H+ <=> 2-Chloro-3-oxoadipate + Hydrochloric acid + 2 NAD+ (R06848, EC 1.3.1.32). Catalysed by maleylacetate reductase: LV28_21355.
- 2,5-Dichloro-4-oxohex-2-enedioate <=> 2,5-Dichloro-carboxymethylenebut-2-en-4-olide. 2,5-Dichloro-carboxymethylenebut-2-en-4-olide + H2O <=> 2,5-Dichloro-4-oxohex-2-enedioate (R06835, EC 3.1.1.45). Catalysed by carboxymethylenebutenolidase: LV28_05635.
- L-Glutamate <=> L-Glutamine. L-Glutamine + H2O <=> L-Glutamate + Ammonia (R00256, EC 6.3.5.5). Catalysed by carbamoyl-phosphate synthase large subunit: carB; carbamoyl-phosphate synthase small subunit: LV28_06170.
- L-Glutamate <=> D-Glutamate (R00260, EC 5.1.1.3). Catalysed by glutamate racemase: LV28_18830.
- 2-Oxoglutarate <=> L-Glutamate. 2 L-Glutamate + NADP+ <=> L-Glutamine + 2-Oxoglutarate + NADPH + H+ (R00114, EC 1.4.1.13). Catalysed by glutamate synthase (NADPH) large chain: LV28_12670; glutamate synthase (NADPH) small chain: gltD.
- L-Glutamate <=> (S)-1-Pyrroline-5-carboxylate. (S)-1-Pyrroline-5-carboxylate + NAD+ + 2 H2O <=> L-Glutamate + NADH + H+ (R00707, EC 1.2.1.88). Catalysed by RHH-type transcriptional regulator, proline utilization regulon repressor / proline dehydrogenase / delta 1-pyrroline-5-carboxylate dehydrogenase: putA.
- 2-Oxoglutarate <=> L-Glutamate. L-Glutamate + NAD+ + H2O <=> 2-Oxoglutarate + Ammonia + NADH + H+ (R00243, EC 1.4.1.2, 1.4.1.3). Catalysed by glutamate dehydrogenase (NAD(P)+): LV28_18380; glutamate dehydrogenase: LV28_06385.
- Glycine + 2-Oxoglutarate <=> Glyoxylate + L-Glutamate. Glycine + H2O + Oxygen <=> Glyoxylate + Ammonia + Hydrogen peroxide (R00366, EC 1.4.3.3). Catalysed by D-amino-acid oxidase: LV28_16850.
- Glyoxylate <=> 2-Hydroxy-3-oxopropanoate. 2 Glyoxylate <=> 2-Hydroxy-3-oxopropanoate + CO2 (R00013, EC 4.1.1.47). Catalysed by tartronate-semialdehyde synthase: LV28_00635.
- Glyoxylate <=> Glycolate. Glycolate + NADP+ <=> Glyoxylate + NADPH + H+ (R00465, EC 1.1.1.79). Catalysed by glyoxylate/hydroxypyruvate/2-ketogluconate reductase: LV28_09965, LV28_18510.
- L-erythro-4-Hydroxyglutamate <=> L-1-Pyrroline-3-hydroxy-5-carboxylate. L-1-Pyrroline-3-hydroxy-5-carboxylate + NAD+ + 2 H2O <=> L-erythro-4-Hydroxyglutamate + NADH + H+ (R04444, EC 1.2.1.88). Catalysed by RHH-type transcriptional regulator, proline utilization regulon repressor / proline dehydrogenase / delta 1-pyrroline-5-carboxylate dehydrogenase: putA.
- L-erythro-4-Hydroxyglutamate <=> L-1-Pyrroline-3-hydroxy-5-carboxylate. L-1-Pyrroline-3-hydroxy-5-carboxylate + NADP+ + 2 H2O <=> L-erythro-4-Hydroxyglutamate + NADPH + H+ (R04445, EC 1.2.1.88). Catalysed by RHH-type transcriptional regulator, proline utilization regulon repressor / proline dehydrogenase / delta 1-pyrroline-5-carboxylate dehydrogenase: putA.
- L-erythro-4-Hydroxyglutamate <=> L-4-Hydroxyglutamate semialdehyde. L-erythro-4-Hydroxyglutamate + NADH + H+ <=> L-4-Hydroxyglutamate semialdehyde + NAD+ + H2O (R05051, EC 1.2.1.88). Catalysed by RHH-type transcriptional regulator, proline utilization regulon repressor / proline dehydrogenase / delta 1-pyrroline-5-carboxylate dehydrogenase: putA.
- (4R)-4-Hydroxy-2-oxoglutarate <=> L-erythro-4-Hydroxyglutamate. D-Aspartate + (4R)-4-Hydroxy-2-oxoglutarate <=> Oxaloacetate + L-erythro-4-Hydroxyglutamate (R05053, EC 2.6.1.21). Catalysed by D-alanine transaminase: LV28_16615.
- Glyoxylate <=> Glycolate. Glycolate + Acceptor <=> Glyoxylate + Reduced acceptor (R00476, EC 1.1.99.14). Catalysed by glycolate dehydrogenase FAD-linked subunit: LV28_09370, LV28_10015; glycolate dehydrogenase FAD-binding subunit: glcE; glycolate dehydrogenase iron-sulfur subunit: glcF.
